v4.1.2 (Halion1/dFBA-Y.lipo): Citrate cycle (TCA cycle)
Organism: Yarrowia lipolytica
33 reactions and 31 genes.

1. citrate to cis-aconitate(3-), cytoplasmic (y000303), EC 4.2.1.3
   citrate <=> cis-aconitate + H2O  (cytoplasm)
   Genes: YALI0D09361g or YALI0E14949g
   Evidence: PMID 15975908
   KEGG R01325

2. cis-aconitate(3-) to isocitrate (y002305), EC 4.2.1.3
   cis-aconitate + H2O <=> isocitrate  (cytoplasm)
   Genes: YALI0D09361g or YALI0E14949g
   Evidence: PMID 15975908

3. isocitrate dehydrogenase (NADP) (y000659), EC 1.1.1.42
   isocitrate + NADP(+) => 2-oxoglutarate + carbon dioxide + NADPH  (cytoplasm)
   Genes: YALI0F04095g
   Evidence: PMID 9175438
   Note: Reaction included due to orthology and bidirectional BLAST with S. cerevisiae gene, added by getModelFromHomology

4. fumarase, cytoplasmic (y000452), EC 4.2.1.2
   fumarate + H2O <=> (S)-malate  (cytoplasm)
   Genes: YALI0C06776g
   Evidence: PMID 11585823, 20231875
   KEGG R01082
   Note: Reaction included due to orthology and bidirectional BLAST with S. cerevisiae gene, added by getModelFromHomology

5. malate dehydrogenase, cytoplasmic (y000714), EC 1.1.1.37
   (S)-malate + NAD <=> H+ + NADH + oxaloacetate  (cytoplasm)
   Genes: YALI0E14190g
   Evidence: PMID 11914276
   KEGG R00342
   Note: Reaction included due to bidirectional BLAST with S. cerevisiae gene, added by getModelFromHomology

6. phosphoenolpyruvate carboxykinase (y000884), EC 4.1.1.49
   ATP + oxaloacetate => ADP + carbon dioxide + phosphoenolpyruvate  (cytoplasm)
   Genes: YALI0C16995g
   KEGG R00341
   Note: Reaction included due to orthology and bidirectional BLAST with S. cerevisiae gene, added by getModelFromHomology

7. glycine cleavage system (y000501), EC 1.4.4.2, 1.8.1.4, 2.1.2.10
   L-glycine + NAD + THF => 5,10-methylenetetrahydrofolate + ammonium + carbon dioxide + NADH  (mitochondrion)
   Genes: YALI0E00242g and YALI0F02849g and YALI0D20768g and YALI0A09856g
   Note: Reaction included due to orthology and bidirectional BLAST with S. cerevisiae gene, added by getModelFromHomology, manual curated grRules

8. isocitrate dehydrogenase (NADP+), peroxisomal (y000661), EC 1.1.1.42
   isocitrate + NADP(+) => 2-oxoglutarate + carbon dioxide + NADPH  (peroxisome)
   Genes: YALI0F04095g
   Evidence: PMID 9175438
   KEGG R00267
   Note: Reaction included due to orthology and bidirectional BLAST with S. cerevisiae gene, added by getModelFromHomology

9. itaconate-CoA ligase (ADP-forming) (y000668), EC 6.2.1.5
   ATP + coenzyme A + itaconate <=> ADP + itaconyl-CoA + phosphate  (mitochondrion)
   Genes: YALI0D04741g and YALI0E24013g
   Evidence: PMID 9874242
   KEGG R02404
   Note: Reaction included due to orthology and bidirectional BLAST with S. cerevisiae gene, added by getModelFromHomology

10. malate dehydrogenase, peroxisomal (y000715), EC 1.1.1.37
   (S)-malate + NAD <=> H+ + NADH + oxaloacetate  (peroxisome)
   Genes: YALI0D16753g or YALI0E14190g
   Evidence: PMID 9175438
   KEGG R00342
   Note: Reaction included due to bidirectional BLAST with S. cerevisiae gene, added by getModelFromHomology

11. citrate synthase, peroxisomal (y000301), EC 2.3.3.16
   acetyl-CoA + H2O + oxaloacetate => coenzyme A + H+ + citrate  (peroxisome)
   Genes: YALI0E00638g or YALI0E02684g
   Evidence: PMID 10587442
   Note: Reaction included due to bidirectional BLAST with S. cerevisiae gene, added by getModelFromHomology

12. pyruvate carboxylase (y000958), EC 6.4.1.1
   ATP + bicarbonate + pyruvate => ADP + H+ + oxaloacetate + phosphate  (cytoplasm)
   Genes: YALI0C24101g or YALI0E07271g
   KEGG R00344
   Note: Reaction included due to bidirectional BLAST with S. cerevisiae gene, added by getModelFromHomology

13. pyruvate dehydrogenase (y000961), EC 1.2.4.1, 1.8.1.4, 2.3.1.12
   coenzyme A + NAD + pyruvate => acetyl-CoA + carbon dioxide + NADH  (mitochondrion)
   Genes: YALI0E27005g and YALI0F20702g and YALI0D20768g and YALI0B09845g and YALI0D23683g
   Evidence: PMID 8433986
   KEGG R00209
   Note: Reaction included due to orthology and bidirectional BLAST with S. cerevisiae gene, added by getModelFromHomology, manual curated grRules

14. citrate synthase (y000300), EC 2.3.3.1
   acetyl-CoA + H2O + oxaloacetate => citrate + coenzyme A + H+  (mitochondrion)
   Genes: YALI0E00638g or YALI0E02684g
   Evidence: PMID 9140965
   Note: Reaction included due to orthology and bidirectional BLAST with S. cerevisiae gene, added by getModelFromHomology

15. citrate to cis-aconitate(3-) (y000302), EC 4.2.1.3
   citrate <=> cis-aconitate + H2O  (mitochondrion)
   Genes: YALI0D09361g or YALI0E14949g
   Evidence: PMID 21623372
   KEGG R01325

16. cis-aconitate(3-) to isocitrate (y000280), EC 4.2.1.3
   cis-aconitate + H2O <=> isocitrate  (mitochondrion)
   Genes: YALI0D09361g or YALI0E14949g
   Evidence: PMID 21623372
   KEGG R01900

17. isocitrate dehydrogenase (NAD+) (y000658), EC 1.1.1.41
   isocitrate + NAD => 2-oxoglutarate + carbon dioxide + NADH  (mitochondrion)
   Genes: YALI0D06303g or (YALI0E05137g and YALI0D06303g) or YALI0E05137g
   Evidence: PMID 1644826
   KEGG R00709

18. oxoglutarate dehydrogenase (lipoamide) (y000832), EC 1.2.4.2, 1.8.1.4, 2.3.1.61
   2-oxoglutarate + H+ + lipoamide => carbon dioxide + S(8)-succinyldihydrolipoamide  (mitochondrion)
   Genes: YALI0E16929g and YALI0D20768g and YALI0E33517g
   Evidence: PMID 10224250
   Note: Reaction included due to bidirectional BLAST with S. cerevisiae gene, added by getModelFromHomology

19. oxoglutarate dehydrogenase (dihydrolipoamide S-succinyltransferase) (y000831), EC 1.2.4.2, 1.8.1.4, 2.3.1.61
   coenzyme A + S(8)-succinyldihydrolipoamide => dihydrolipoamide + succinyl-CoA  (mitochondrion)
   Genes: YALI0E16929g and YALI0D20768g and YALI0E33517g
   Evidence: PMID 2178788
   Note: Reaction included due to bidirectional BLAST with S. cerevisiae gene, added by getModelFromHomology

20. glycine-cleavage complex (lipoamide) (y000505), EC 1.2.4.2, 1.4.4.2, 1.8.1.4, 2.1.2.10, 2.3.1.61
   dihydrolipoamide + NAD => H+ + lipoamide + NADH  (mitochondrion)
   Genes: YALI0E00242g and YALI0F02849g and YALI0D20768g and YALI0A09856g
   KEGG R01698
   Note: Reaction included due to orthology and bidirectional BLAST with S. cerevisiae gene, added by getModelFromHomology, manual curated grRules

21. glycine-cleavage complex (lipoamide) (y000504), EC 1.4.4.2, 1.8.1.4, 2.1.2.10
   H+ + L-glycine + lipoamide => carbon dioxide + S(8)-aminomethyldihydrolipoamide  (mitochondrion)
   Genes: YALI0E00242g and YALI0F02849g and YALI0D20768g and YALI0A09856g
   Note: Reaction included due to orthology and bidirectional BLAST with S. cerevisiae gene, added by getModelFromHomology, manual curated grRules

22. glycine-cleavage system (lipoamide) (y000509), EC 1.4.4.2, 1.8.1.4, 2.1.2.10
   S(8)-aminomethyldihydrolipoamide + THF => 5,10-methylenetetrahydrofolate + ammonium + dihydrolipoamide  (mitochondrion)
   Genes: YALI0E00242g and YALI0F02849g and YALI0D20768g and YALI0A09856g
   Note: Reaction included due to orthology and bidirectional BLAST with S. cerevisiae gene, added by getModelFromHomology, manual curated grRules

23. succinate-CoA ligase (ADP-forming) (y001022), EC 6.2.1.5
   ADP + phosphate + succinyl-CoA => ATP + coenzyme A + succinate  (mitochondrion)
   Genes: YALI0D04741g and YALI0E24013g
   Evidence: PMID 9874242
   KEGG R00405
   Note: Reaction included due to orthology and bidirectional BLAST with S. cerevisiae gene, added by getModelFromHomology

24. succinate dehydrogenase (ubiquinone-6) (y001021), EC 1.3.5.1
   succinate + ubiquinone-6 <=> fumarate + ubiquinol-6  (mitochondrion)
   Genes: YALI0A14784g and YALI0D11374g and YALI0E29667g and YALI0D23397g
   Evidence: PMID 9929002
   Note: Reaction included due to orthology and bidirectional BLAST with S. cerevisiae gene, added by getModelFromHomology, manual curated grRules

25. fumarase (y000451), EC 4.2.1.2
   fumarate + H2O <=> (S)-malate  (mitochondrion)
   Genes: YALI0C06776g
   Evidence: PMID 9627400
   KEGG R01082
   Note: Reaction included due to orthology and bidirectional BLAST with S. cerevisiae gene, added by getModelFromHomology

26. malate dehydrogenase (y000713), EC 1.1.1.37
   (S)-malate + NAD <=> H+ + NADH + oxaloacetate  (mitochondrion)
   Genes: YALI0D16753g or YALI0E14190g
   Evidence: PMID 9175438
   KEGG R00342

27. 2-methylcitrate synthase (y000028), EC 2.3.3.1
   H2O + oxaloacetate + propionyl-CoA => 2-methylcitrate + coenzyme A + H+  (mitochondrion)
   Genes: YALI0E00638g or YALI0E02684g
   Evidence: PMID 16332871
   KEGG R00931

28. isocitrate dehydrogenase (y002131), EC 1.1.1.42
   isocitrate + NADP(+) => 2-oxoglutarate + carbon dioxide + NADPH  (mitochondrion)
   Genes: YALI0F04095g
   Evidence: PMID 1989987, 8099357
   KEGG R00267
   Note: Reaction included due to bidirectional BLAST with S. cerevisiae gene, added by getModelFromHomology

29. tetrahydrofolate aminomethyltransferase (y001030), EC 1.4.4.2, 1.8.1.4, 2.1.2.10
   5,10-methenyl-THF + H2O => 5-formyltetrahydrofolic acid + H+  (mitochondrion)
   Genes: YALI0E00242g and YALI0F02849g and YALI0D20768g and YALI0A09856g
   Note: Reaction included due to orthology and bidirectional BLAST with S. cerevisiae gene, added by getModelFromHomology, manual curated grRules

30. ATP-citrate lyase (y200003), EC 2.3.3.8
   ATP + citrate + coenzyme A => acetyl-CoA + ADP + oxaloacetate + phosphate  (cytoplasm)
   Genes: YALI0E34793g and YALI0D24431g
   Note: Reaction curated by previous model reconstruction (iNL895, iYL619_PCP, etc.)

31. glycine-cleavage complex (lipoylprotein) (y000506), EC 1.4.4.2, 1.8.1.4, 2.1.2.10
   H+ + L-glycine + lipoylprotein => carbon dioxide + S(8)-aminomethyldihydrolipoylprotein  (mitochondrion)
   Genes: YALI0E00242g and YALI0F02849g and YALI0D20768g and YALI0A09856g
   KEGG R03425
   Note: Reaction included due to orthology and bidirectional BLAST with S. cerevisiae gene, added by getModelFromHomology, manual curated grRules

32. glycine-cleavage complex (lipoylprotein) (y000507), EC 1.4.4.2, 1.8.1.4, 2.1.2.10
   S(8)-aminomethyldihydrolipoylprotein + THF => 5,10-methylenetetrahydrofolate + ammonium + dihydrolipoylprotein  (mitochondrion)
   Genes: YALI0E00242g and YALI0F02849g and YALI0D20768g and YALI0A09856g
   Note: Reaction included due to orthology and bidirectional BLAST with S. cerevisiae gene, added by getModelFromHomology, manual curated grRules

33. glycine-cleavage complex (lipoylprotein) (y000508), EC 1.4.4.2, 1.8.1.4, 2.1.2.10
   dihydrolipoylprotein + NAD => H+ + lipoylprotein + NADH  (mitochondrion)
   Genes: YALI0E00242g and YALI0F02849g and YALI0D20768g and YALI0A09856g
   KEGG R03815
   Note: Reaction included due to orthology and bidirectional BLAST with S. cerevisiae gene, added by getModelFromHomology, manual curated grRules

Genes: YALI0E00638g, YALI0E02684g, YALI0D09361g, YALI0E14949g, YALI0C06776g, YALI0E00242g, YALI0F02849g, YALI0D20768g, YALI0A09856g, YALI0D06303g, YALI0E05137g, YALI0F04095g, YALI0D04741g, YALI0E24013g, YALI0D16753g, YALI0E14190g, YALI0E16929g, YALI0E33517g, YALI0C16995g, YALI0C24101g, YALI0E07271g, YALI0E27005g, YALI0F20702g, YALI0B09845g, YALI0D23683g, YALI0A14784g, YALI0D11374g, YALI0E29667g, YALI0D23397g, YALI0E34793g, YALI0D24431g